Naphthalene degradation in Brucella suis VBI22
Subsystem of Path2Models BMID000000140389, a genome-scale metabolic model of Brucella suis VBI22. It holds 4 reactions and 3 genes.
The model assigns no subsystems; reactions are grouped by the KEGG pathway of their KEGG reaction, so a group may be only a fragment of its pathway. Arrows are two-way because the pipeline did not curate directions.

1. 1-hydroxymethylnaphthalene:NAD+ oxidoreductase, EC 1.1.1.1
   H(+) + NADH(2-) + 1-naphthaldehyde ⇌ (1-naphthyl)methanol + NAD(+)  (intracellular)
   Genes: BSVBI22_A0203 or BSVBI22_A1057

2. (2-naphthyl)methanol:NAD+ oxidoreductase, EC 1.1.1.1, 1.1.1.90
   H(+) + NADH(2-) + 2-naphthaldehyde ⇌ (2-naphthyl)methanol + NAD(+)  (intracellular)
   Genes: BSVBI22_A0203 or BSVBI22_A1057

3. salicylate,NADH:oxygen oxidoreductase (1-hydroxylating,decarboxylating), EC 1.14.13.1
   2 H(+) + NADH(2-) + dioxygen + 4-methylsalicylate ⇌ CO(2) + H2O + NAD(+) + 4-methylcatechol  (intracellular)
   Genes: MetaCyc_GJTI_751_MONOMER

4. salicylate,NADH:oxygen oxidoreductase (1-hydroxylating, decarboxylating), EC 1.14.13.1
   2 H(+) + NADH(2-) + salicylate + dioxygen ⇌ CO(2) + catechol + H2O + NAD(+)  (intracellular)
   Genes: MetaCyc_GJTI_751_MONOMER

Genes: BSVBI22_A0203, BSVBI22_A1057, MetaCyc_GJTI_751_MONOMER